target_model_Cluster23_nrps_ladderane (kaist-sbml/gem): Cell Envelope Biosynthesis (part 3 of 3)
Organism: an organism or community that the file does not name
232 reactions and 86 genes.

reaction | equation | compartment | EC | gene rule | PMID
EAR100y: enoyl-[acyl-carrier-protein] reductase (NADPH) (n-C10:0) | H+ + NADPH + trans-Dec-2-enoyl-[acyl-carrier protein] → Decanoyl-ACP (n-C10:0ACP) + NADP+ | cytoplasm | 2.3.1.86 | SVEN_RS07100 or SVEN_RS30705 | -
T2DECAI: trans-2-decenoyl-ACP isomerase | trans-Dec-2-enoyl-[acyl-carrier protein] ⇌ cis-dec-3-enoyl-[acyl-carrier protein] (n-C10:1) | cytoplasm | - | - | -
3OAS121: 3-oxoacyl-[acyl-carrier-protein] synthase (n-C12:1) | Malonyl-[acyl-carrier protein] + H+ + cis-dec-3-enoyl-[acyl-carrier protein] (n-C10:1) → 3-oxo-cis-dodec-5-enoyl-[acyl-carrier protein] + CO2 + acyl carrier protein | cytoplasm | 2.3.1.41 | SVEN_RS10855 or SVEN_RS30915 or SVEN_RS33660 or SVEN_RS30710 or SVEN_RS10855 or SVEN_RS33655 or SVEN_RS30915 or SVEN_RS29670 or SVEN_RS33660 or SVEN_RS29650 or SVEN_RS30710 | -
3OAR121: 3-oxoacyl-[acyl-carrier-protein] reductase (n-C12:1) | H+ + 3-oxo-cis-dodec-5-enoyl-[acyl-carrier protein] + NADPH ⇌ NADP+ + (R)-3-hydroxy-cis-dodec-5-enoyl-[acyl-carrier protein] | cytoplasm | 1.1.1.100 | SVEN_RS05880 or SVEN_RS07770 or SVEN_RS07105 or SVEN_RS04390 or SVEN_RS30945 or SVEN_RS29680 or SVEN_RS08140 or SVEN_RS07770 or SVEN_RS08135 or SVEN_RS07105 or SVEN_RS09815 or SVEN_RS04390 or SVEN_RS14785 or SVEN_RS30945 or SVEN_RS09090 or SVEN_RS10985 or SVEN_RS02390 or SVEN_RS29170 or SVEN_RS26830 or SVEN_RS30320 or SVEN_RS07245 or SVEN_RS29625 or SVEN_RS24335 or SVEN_RS20315 or SVEN_RS04390 or SVEN_RS10985 or SVEN_RS02390 or SVEN_RS30320 | -
3HAD121: 3-hydroxyacyl-[acyl-carrier-protein] dehydratase (n-C12:1) | (R)-3-hydroxy-cis-dodec-5-enoyl-[acyl-carrier protein] → trans-3-cis-5-dodecenoyl-[acyl-carrier protein] + H2O | cytoplasm | 4.2.1.61 | - | -
EAR121x: enoyl-[acyl-carrier-protein] reductase (NADH) (n-C12:1) | H+ + NADH + trans-3-cis-5-dodecenoyl-[acyl-carrier protein] → cis-dodec-5-enoyl-[acyl-carrier protein] (n-C12:1) + NAD+ | cytoplasm | 1.3.1.9 | SVEN_RS07100 or SVEN_RS30705 | -
3OAS141: 3-oxoacyl-[acyl-carrier-protein] synthase (n-C14:1) | H+ + Malonyl-[acyl-carrier protein] + cis-dodec-5-enoyl-[acyl-carrier protein] (n-C12:1) → CO2 + acyl carrier protein + 3-oxo-cis-myristol-7-eoyl-[acyl-carrier protein] | cytoplasm | 2.3.1.41 | SVEN_RS10855 or SVEN_RS30915 or SVEN_RS33660 or SVEN_RS30710 or SVEN_RS10855 or SVEN_RS33655 or SVEN_RS30915 or SVEN_RS29670 or SVEN_RS33660 or SVEN_RS29650 or SVEN_RS30710 | -
3OAR141: 3-oxoacyl-[acyl-carrier-protein] reductase (n-C14:1) | H+ + 3-oxo-cis-myristol-7-eoyl-[acyl-carrier protein] + NADPH ⇌ (R)-3-hydroxy-cis-myristol-7-eoyl-[acyl-carrier protein] + NADP+ | cytoplasm | 1.1.1.100 | SVEN_RS05880 or SVEN_RS07770 or SVEN_RS07105 or SVEN_RS04390 or SVEN_RS30945 or SVEN_RS29680 or SVEN_RS08140 or SVEN_RS07770 or SVEN_RS08135 or SVEN_RS07105 or SVEN_RS09815 or SVEN_RS04390 or SVEN_RS14785 or SVEN_RS30945 or SVEN_RS09090 or SVEN_RS10985 or SVEN_RS02390 or SVEN_RS29170 or SVEN_RS26830 or SVEN_RS30320 or SVEN_RS07245 or SVEN_RS29625 or SVEN_RS24335 or SVEN_RS20315 or SVEN_RS04390 or SVEN_RS10985 or SVEN_RS02390 or SVEN_RS30320 | -
3HAD141: 3-hydroxyacyl-[acyl-carrier-protein] dehydratase (n-C14:1) | (R)-3-hydroxy-cis-myristol-7-eoyl-[acyl-carrier protein] → trans-3-cis-7-myristoleoyl-[acyl-carrier protein] + H2O | cytoplasm | 4.2.1.61 | - | -
EAR141x: enoyl-[acyl-carrier-protein] reductase (NADH) (n-C14:1) | trans-3-cis-7-myristoleoyl-[acyl-carrier protein] + NADH + H+ → NAD+ + cis-tetradec-7-enoyl-[acyl-carrier protein] (n-C14:1) | cytoplasm | 1.3.1.9 | SVEN_RS07100 or SVEN_RS30705 | -
3OAS161: 3-oxoacyl-[acyl-carrier-protein] synthase (n-C16:1) | H+ + Malonyl-[acyl-carrier protein] + cis-tetradec-7-enoyl-[acyl-carrier protein] (n-C14:1) → CO2 + acyl carrier protein + 3-oxo-cis-palm-9-eoyl-[acyl-carrier protein] | cytoplasm | 2.3.1.41 | SVEN_RS10855 or SVEN_RS30915 or SVEN_RS33660 or SVEN_RS30710 or SVEN_RS10855 or SVEN_RS33655 or SVEN_RS30915 or SVEN_RS29670 or SVEN_RS33660 or SVEN_RS29650 or SVEN_RS30710 | -
3OAR161: 3-oxoacyl-[acyl-carrier-protein] reductase (n-C16:1) | H+ + NADPH + 3-oxo-cis-palm-9-eoyl-[acyl-carrier protein] ⇌ NADP+ + (R)-3-hydroxy-cis-palm-9-eoyl-[acyl-carrier protein] | cytoplasm | 1.1.1.100 | SVEN_RS05880 or SVEN_RS07770 or SVEN_RS07105 or SVEN_RS04390 or SVEN_RS30945 or SVEN_RS29680 or SVEN_RS08140 or SVEN_RS07770 or SVEN_RS08135 or SVEN_RS07105 or SVEN_RS09815 or SVEN_RS04390 or SVEN_RS14785 or SVEN_RS30945 or SVEN_RS09090 or SVEN_RS10985 or SVEN_RS02390 or SVEN_RS29170 or SVEN_RS26830 or SVEN_RS30320 or SVEN_RS07245 or SVEN_RS29625 or SVEN_RS24335 or SVEN_RS20315 or SVEN_RS04390 or SVEN_RS10985 or SVEN_RS02390 or SVEN_RS30320 | -
3HAD161: 3-hydroxyacyl-[acyl-carrier-protein] dehydratase (n-C16:1) | (R)-3-hydroxy-cis-palm-9-eoyl-[acyl-carrier protein] → trans-3-cis-9-palmitoleoyl-[acyl-carrier protein] + H2O | cytoplasm | 4.2.1.61 | - | -
EAR161x: enoyl-[acyl-carrier-protein] reductase (NADH) (n-C16:1) | H+ + trans-3-cis-9-palmitoleoyl-[acyl-carrier protein] + NADH → NAD+ + cis-hexadec-9-enoyl-[acyl-carrier protein] (n-C16:1) | cytoplasm | 1.3.1.9 | SVEN_RS07100 or SVEN_RS30705 | -
3OAS181: 3-oxoacyl-[acyl-carrier-protein] synthase (n-C18:1) | H+ + Malonyl-[acyl-carrier protein] + cis-hexadec-9-enoyl-[acyl-carrier protein] (n-C16:1) → 3-oxo-cis-vacc-11-enoyl-[acyl-carrier protein] + CO2 + acyl carrier protein | cytoplasm | 2.3.1.179 | SVEN_RS10855 or SVEN_RS30915 or SVEN_RS33660 or SVEN_RS30710 or SVEN_RS10855 or SVEN_RS33655 or SVEN_RS30915 or SVEN_RS29670 or SVEN_RS33660 or SVEN_RS29650 or SVEN_RS30710 | -
3OAR181: 3-oxoacyl-[acyl-carrier-protein] reductase (n-C18:1) | H+ + 3-oxo-cis-vacc-11-enoyl-[acyl-carrier protein] + NADPH ⇌ NADP+ + (R)-3-hydroxy-cis-vacc-11-enoyl-[acyl-carrier protein] | cytoplasm | 1.1.1.100 | SVEN_RS05880 or SVEN_RS07770 or SVEN_RS07105 or SVEN_RS04390 or SVEN_RS30945 or SVEN_RS29680 or SVEN_RS08140 or SVEN_RS07770 or SVEN_RS08135 or SVEN_RS07105 or SVEN_RS09815 or SVEN_RS04390 or SVEN_RS14785 or SVEN_RS30945 or SVEN_RS09090 or SVEN_RS10985 or SVEN_RS02390 or SVEN_RS29170 or SVEN_RS26830 or SVEN_RS30320 or SVEN_RS07245 or SVEN_RS29625 or SVEN_RS24335 or SVEN_RS20315 or SVEN_RS04390 or SVEN_RS10985 or SVEN_RS02390 or SVEN_RS30320 | -
EAR161y: enoyl-[acyl-carrier-protein] reductase (NADPH) (n-C16:1) | H+ + trans-3-cis-9-palmitoleoyl-[acyl-carrier protein] + NADPH → NADP+ + cis-hexadec-9-enoyl-[acyl-carrier protein] (n-C16:1) | cytoplasm | 1.3.1.10 | SVEN_RS07100 or SVEN_RS30705 | -
EAR141y: enoyl-[acyl-carrier-protein] reductase (NADPH) (n-C14:1) | trans-3-cis-7-myristoleoyl-[acyl-carrier protein] + NADPH + H+ → cis-tetradec-7-enoyl-[acyl-carrier protein] (n-C14:1) + NADP+ | cytoplasm | 1.3.1.10 | SVEN_RS07100 or SVEN_RS30705 | -
EAR121y: enoyl-[acyl-carrier-protein] reductase (NADPH) (n-C12:1) | H+ + trans-3-cis-5-dodecenoyl-[acyl-carrier protein] + NADPH → cis-dodec-5-enoyl-[acyl-carrier protein] (n-C12:1) + NADP+ | cytoplasm | 1.3.1.10 | SVEN_RS07100 or SVEN_RS30705 | -
EAR80y: enoyl-[acyl-carrier-protein] reductase (NADPH) (n-C8:0) | trans-Oct-2-enoyl-[acyl-carrier protein] + NADPH + H+ → NADP+ + Octanoyl-ACP (n-C8:0ACP) | cytoplasm | 2.3.1.86 | SVEN_RS07100 or SVEN_RS30705 | -
EAR60y: enoyl-[acyl-carrier-protein] reductase (NADPH) (n-C6:0) | H+ + NADPH + trans-Hex-2-enoyl-[acyl-carrier protein] → Hexanoyl-ACP (n-C6:0ACP) + NADP+ | cytoplasm | 2.3.1.86 | SVEN_RS07100 or SVEN_RS30705 | -
EAR40y: enoyl-[acyl-carrier-protein] reductase (NADPH) (n-C4:0) | H+ + NADPH + But-2-enoyl-[acyl-carrier protein] → Butyryl-ACP (n-C4:0ACP) + NADP+ | cytoplasm | 2.3.1.86 | SVEN_RS07100 or SVEN_RS30705 | -
EARi180x: enoyl-[acyl-carrier-protein] reductase (NADH) (iso-C18:0) | H+ + NADH + trans-isooctadec-2-enoyl-[acyl-carrier protein] → Isooctadecanoyl-ACP (iso-C18:0ACP) + NAD+ | cytoplasm | - | SVEN_RS07100 or SVEN_RS30705 | -
EARi180y: enoyl-[acyl-carrier-protein] reductase (NADPH) (iso-C18:0) | trans-isooctadec-2-enoyl-[acyl-carrier protein] + H+ + NADPH → Isooctadecanoyl-ACP (iso-C18:0ACP) + NADP+ | cytoplasm | - | SVEN_RS07100 or SVEN_RS30705 | -
G1PACT: glucosamine-1-phosphate N-acetyltransferase | D-Glucosamine 1-phosphate + Acetyl-CoA → N-Acetyl-D-glucosamine 1-phosphate + CoA + H+ | cytoplasm | 2.3.1.157, 2.3.1.4 | SVEN_RS14575 | -
UAGDP: UDP-N-acetylglucosamine diphosphorylase | H+ + UTP + N-Acetyl-D-glucosamine 1-phosphate → UDP-N-acetyl-D-glucosamine + Diphosphate | cytoplasm | 2.7.7.23 | SVEN_RS14575 | -
UAG2E: UDP-N-acetylglucosamine 2-epimerase | UDP-N-acetyl-D-glucosamine ⇌ UDP-N-acetyl-D-mannosamine | cytoplasm | 5.1.3.14 | - | -
UACMAMO: UDP-N-acetyl-D-mannosamine oxidoreductase | 2 NAD+ + UDP-N-acetyl-D-mannosamine + H2O → 3 H+ + UDP-N-acetyl-D-mannosaminouronate + 2 NADH | cytoplasm | 1.1.1.336 | SVEN_RS22130 | -
UAGCVT: UDP-N-acetylglucosamine 1-carboxyvinyltransferase | Phosphoenolpyruvate + UDP-N-acetyl-D-glucosamine → UDP-N-acetyl-3-O-(1-carboxyvinyl)-D-glucosamine + Phosphate | cytoplasm | 2.5.1.7 | SVEN_RS13390 or SVEN_RS28835 | -
UAPGR: UDP-N-acetylenolpyruvoylglucosamine reductase | H+ + UDP-N-acetyl-3-O-(1-carboxyvinyl)-D-glucosamine + NADPH → NADP+ + UDP-N-acetylmuramate | cytoplasm | 1.3.1.98 | SVEN_RS21505 | -
UAMAS: UDP-N-acetylmuramoyl-L-alanine synthetase | L-Alanine + ATP + UDP-N-acetylmuramate → H+ + Phosphate + UDP-N-acetylmuramoyl-L-alanine + ADP | cytoplasm | 6.3.2.8 | SVEN_RS29135 | -
UAMAGS: UDP-N-acetylmuramoyl-L-alanyl-D-glutamate synthetase | D-Glutamate + UDP-N-acetylmuramoyl-L-alanine + ATP → H+ + UDP-N-acetylmuramoyl-L-alanyl-D-glutamate + ADP + Phosphate | cytoplasm | 6.3.2.9 | SVEN_RS08555 | -
UAAGDS: UDP-N-acetylmuramoyl-L-alanyl-D-glutamyl-meso-2,6-diaminopimelate synthetase | meso-2,6-Diaminoheptanedioate + ATP + UDP-N-acetylmuramoyl-L-alanyl-D-glutamate → H+ + Phosphate + UDP-N-acetylmuramoyl-L-alanyl-D-gamma-glutamyl-meso-2,6-diaminopimelate + ADP | cytoplasm | 6.3.2.13 | SVEN_RS08570 | -
UGMDDS: UDP-N-acetylmuramoyl-L-alanyl-D-glutamyl-meso-2,6-diaminopimeloyl-D-alanyl-D-alanine synthetase | D-Alanyl-D-alanine + UDP-N-acetylmuramoyl-L-alanyl-D-gamma-glutamyl-meso-2,6-diaminopimelate + ATP → H+ + Phosphate + UDP-N-acetylmuramoyl-L-alanyl-D-glutamyl-meso-2,6-diaminopimeloyl-D-alanyl-D-alanine + ADP | cytoplasm | 6.3.2.10 | SVEN_RS00400 or SVEN_RS08565 | -
PAPPT3: phospho-N-acetylmuramoyl-pentapeptide-transferase (meso-2,6-diaminopimelate) | Undecaprenyl phosphate + UDP-N-acetylmuramoyl-L-alanyl-D-glutamyl-meso-2,6-diaminopimeloyl-D-alanyl-D-alanine → Undecaprenyl-diphospho-N-acetylmuramoyl-L-alanyl-D-glutamyl-meso-2,6-diaminopimeloyl-D-alanyl-D-alanine + UMP | cytoplasm | 2.7.8.13 | SVEN_RS08560 | -
UAGPT3: UDP-N-acetylglucosamine-N-acetylmuramyl-(pentapeptide)pyrophosphoryl-undecaprenol N-acetylglucosamine transferase | UDP-N-acetyl-D-glucosamine + Undecaprenyl-diphospho-N-acetylmuramoyl-L-alanyl-D-glutamyl-meso-2,6-diaminopimeloyl-D-alanyl-D-alanine → H+ + UDP + Undecaprenyl-diphospho-N-acetylmuramoyl-(N-acetylglucosamine)-L-ala-D-glu-meso-2,6-diaminopimeloyl-D-ala-D-ala | cytoplasm | 2.4.1.227 | SVEN_RS08545 | -
GALUi: UTP-glucose-1-phosphate uridylyltransferase (irreversible) | H+ + UTP + D-Glucose 1-phosphate → UDPglucose + Diphosphate | cytoplasm | 2.7.7.64, 2.7.7.9 | SVEN_RS14975 | -
UDPGD: UDPglucose 6-dehydrogenase | 2 NAD+ + UDPglucose + H2O → 3 H+ + 2 NADH + UDP-D-glucuronate | cytoplasm | 1.1.1.22 | SVEN_RS35645 or SVEN_RS13790 | -
GF6PTA: glutamine-fructose-6-phosphate transaminase | L-Glutamine + D-Fructose 6-phosphate → D-Glucosamine 6-phosphate + L-Glutamate | cytoplasm | 2.6.1.16 | SVEN_RS21940 or SVEN_RS12680 | -
PGAMT: phosphoglucosamine mutase | D-Glucosamine 1-phosphate ⇌ D-Glucosamine 6-phosphate | cytoplasm | 5.4.2.10 | SVEN_RS21920 | -
GLUR: glutamate racemase | D-Glutamate ⇌ L-Glutamate | cytoplasm | 5.1.1.3 | SVEN_RS03270 | -
MI1PP: myo-inositol 1-phosphatase | 1D-myo-Inositol 1-phosphate + H2O → myo-Inositol + Phosphate | cytoplasm | 3.1.3.25 | SVEN_RS27470 | -
TDPGDH: dTDPglucose 4,6-dehydratase | dTDPglucose → H2O + dTDP-4-dehydro-6-deoxy-D-glucose | cytoplasm | 4.2.1.46 | SVEN_RS29755 | -
TDPDRE: dTDP-4-dehydrorhamnose 3,5-epimerase | dTDP-4-dehydro-6-deoxy-D-glucose → dTDP-4-dehydro-6-deoxy-L-mannose | cytoplasm | 5.1.3.13 | SVEN_RS35555 | -
TDPDRR: dTDP-4-dehydrorhamnose reductase | H+ + NADPH + dTDP-4-dehydro-6-deoxy-L-mannose → dTDP-L-rhamnose + NADP+ | cytoplasm | 1.1.1.133 | SVEN_RS27720 | -
UDCPDP: undecaprenyl-diphosphatase | H2O + Undecaprenyl diphosphate → H+ + Undecaprenyl phosphate + Phosphate | cytoplasm | - | SVEN_RS04325 | -
ALAALA: D-alanine-D-alanine ligase | 2 D-Alanine + ATP → H+ + Phosphate + D-Alanyl-D-alanine + ADP | cytoplasm | - | SVEN_RS26070 | -
ALAALAD: D-alanine-D-alanine dipeptidase | D-Alanyl-D-alanine + H2O → 2 D-Alanine | cytoplasm | 3.4.13.22 | SVEN_RS04785 | -
ALALAC: D-alanine-D-lactate ligase | D-Lactate + D-Alanine + ATP → H+ + Phosphate + D-Alanyl-D-lactate + ADP | cytoplasm | - | SVEN_RS26070 | -
FACOAE100: fatty-acid-CoA thioesterase (decanoate) | Decanoyl-CoA (n-C10:0CoA) + H2O → H+ + Decanoate (n-C10:0) + CoA | cytoplasm | 3.1.2.2 | SVEN_RS03835 or SVEN_RS12605 | -
FACOAL100: fatty-acid-CoA ligase (decanoate) | CoA + Decanoate (n-C10:0) + ATP → Diphosphate + AMP + Decanoyl-CoA (n-C10:0CoA) | cytoplasm | - | SVEN_RS20825 or SVEN_RS20980 or SVEN_RS01395 or SVEN_RS33550 or SVEN_RS00800 or SVEN_RS10960 or SVEN_RS28805 or SVEN_RS33545 or SVEN_RS15155 or SVEN_RS18590 or SVEN_RS02325 or SVEN_RS30145 or SVEN_RS01440 or SVEN_RS04240 or SVEN_RS02440 or SVEN_RS30675 or SVEN_RS15325 or SVEN_RS35770 or SVEN_RS01335 or SVEN_RS15395 or SVEN_RS31505 or SVEN_RS11505 or SVEN_RS08805 or SVEN_RS15395 or SVEN_RS31505 or SVEN_RS11505 or SVEN_RS08805 or SVEN_RS20825 or SVEN_RS01395 or SVEN_RS00800 or SVEN_RS33545 or SVEN_RS25440 or SVEN_RS30145 or SVEN_RS01440 or SVEN_RS04240 or SVEN_RS30675 or SVEN_RS15325 or SVEN_RS35770 or SVEN_RS20825 or SVEN_RS20980 or SVEN_RS01395 or SVEN_RS33550 or SVEN_RS10960 or SVEN_RS28805 or SVEN_RS33545 or SVEN_RS30145 or SVEN_RS04240 or SVEN_RS16485 or SVEN_RS30675 or SVEN_RS15325 or SVEN_RS30140 or SVEN_RS35770 or SVEN_RS20825 or SVEN_RS20980 or SVEN_RS01395 or SVEN_RS33550 or SVEN_RS00800 or SVEN_RS10960 or SVEN_RS28805 or SVEN_RS33545 or SVEN_RS15155 or SVEN_RS18590 or SVEN_RS02325 or SVEN_RS30145 or SVEN_RS01440 or SVEN_RS04240 or SVEN_RS30675 or SVEN_RS15325 or SVEN_RS30140 or SVEN_RS35770 | -
FACOAE120: fatty-acid-CoA thioesterase (dodecanoate) | H2O + Dodecanoyl-CoA (n-C12:0CoA) → H+ + Dodecanoate (n-C12:0) + CoA | cytoplasm | 3.1.2.2 | SVEN_RS03835 or SVEN_RS12605 | -
FACOAL120: fatty-acid-CoA ligase (dodecanoate) | Dodecanoate (n-C12:0) + CoA + ATP → Diphosphate + AMP + Dodecanoyl-CoA (n-C12:0CoA) | cytoplasm | - | SVEN_RS20825 or SVEN_RS20980 or SVEN_RS01395 or SVEN_RS33550 or SVEN_RS00800 or SVEN_RS10960 or SVEN_RS28805 or SVEN_RS33545 or SVEN_RS15155 or SVEN_RS18590 or SVEN_RS02325 or SVEN_RS30145 or SVEN_RS01440 or SVEN_RS04240 or SVEN_RS02440 or SVEN_RS30675 or SVEN_RS15325 or SVEN_RS35770 or SVEN_RS01335 or SVEN_RS15395 or SVEN_RS31505 or SVEN_RS11505 or SVEN_RS08805 or SVEN_RS15395 or SVEN_RS31505 or SVEN_RS11505 or SVEN_RS08805 or SVEN_RS20825 or SVEN_RS01395 or SVEN_RS00800 or SVEN_RS33545 or SVEN_RS25440 or SVEN_RS30145 or SVEN_RS01440 or SVEN_RS04240 or SVEN_RS30675 or SVEN_RS15325 or SVEN_RS35770 or SVEN_RS20825 or SVEN_RS20980 or SVEN_RS01395 or SVEN_RS33550 or SVEN_RS10960 or SVEN_RS28805 or SVEN_RS33545 or SVEN_RS30145 or SVEN_RS04240 or SVEN_RS16485 or SVEN_RS30675 or SVEN_RS15325 or SVEN_RS30140 or SVEN_RS35770 or SVEN_RS20825 or SVEN_RS20980 or SVEN_RS01395 or SVEN_RS33550 or SVEN_RS00800 or SVEN_RS10960 or SVEN_RS28805 or SVEN_RS33545 or SVEN_RS15155 or SVEN_RS18590 or SVEN_RS02325 or SVEN_RS30145 or SVEN_RS01440 or SVEN_RS04240 or SVEN_RS30675 or SVEN_RS15325 or SVEN_RS30140 or SVEN_RS35770 | -
FACOAE140: fatty-acid-CoA thioesterase (tetradecanoate) | H2O + Tetradecanoyl-CoA (n-C14:0CoA) → H+ + CoA + tetradecanoate (n-C14:0) | cytoplasm | 3.1.2.2 | SVEN_RS03835 or SVEN_RS12605 | -
FACOAL140: fatty-acid-CoA ligase (tetradecanoate) | CoA + tetradecanoate (n-C14:0) + ATP → Diphosphate + Tetradecanoyl-CoA (n-C14:0CoA) + AMP | cytoplasm | - | SVEN_RS20825 or SVEN_RS20980 or SVEN_RS01395 or SVEN_RS33550 or SVEN_RS00800 or SVEN_RS10960 or SVEN_RS28805 or SVEN_RS33545 or SVEN_RS15155 or SVEN_RS18590 or SVEN_RS02325 or SVEN_RS30145 or SVEN_RS01440 or SVEN_RS04240 or SVEN_RS02440 or SVEN_RS30675 or SVEN_RS15325 or SVEN_RS35770 or SVEN_RS01335 or SVEN_RS15395 or SVEN_RS31505 or SVEN_RS11505 or SVEN_RS08805 or SVEN_RS15395 or SVEN_RS31505 or SVEN_RS11505 or SVEN_RS08805 or SVEN_RS20825 or SVEN_RS01395 or SVEN_RS00800 or SVEN_RS33545 or SVEN_RS25440 or SVEN_RS30145 or SVEN_RS01440 or SVEN_RS04240 or SVEN_RS30675 or SVEN_RS15325 or SVEN_RS35770 or SVEN_RS20825 or SVEN_RS20980 or SVEN_RS01395 or SVEN_RS33550 or SVEN_RS10960 or SVEN_RS28805 or SVEN_RS33545 or SVEN_RS30145 or SVEN_RS04240 or SVEN_RS16485 or SVEN_RS30675 or SVEN_RS15325 or SVEN_RS30140 or SVEN_RS35770 or SVEN_RS20825 or SVEN_RS20980 or SVEN_RS01395 or SVEN_RS33550 or SVEN_RS00800 or SVEN_RS10960 or SVEN_RS28805 or SVEN_RS33545 or SVEN_RS15155 or SVEN_RS18590 or SVEN_RS02325 or SVEN_RS30145 or SVEN_RS01440 or SVEN_RS04240 or SVEN_RS30675 or SVEN_RS15325 or SVEN_RS30140 or SVEN_RS35770 | -
FACOAE141: fatty-acid-CoA thioesterase (tetradecenoate) | H2O + Tetradecenoyl-CoA (n-C14:1CoA) → tetradecenoate (n-C14:1) + CoA + H+ | cytoplasm | - | SVEN_RS03835 or SVEN_RS12605 | -
FACOAL141: fatty-acid-CoA ligase (tetradecenoate) | tetradecenoate (n-C14:1) + CoA + ATP → Tetradecenoyl-CoA (n-C14:1CoA) + AMP + Diphosphate | cytoplasm | 6.2.1.3 | SVEN_RS20825 or SVEN_RS20980 or SVEN_RS01395 or SVEN_RS33550 or SVEN_RS00800 or SVEN_RS10960 or SVEN_RS28805 or SVEN_RS33545 or SVEN_RS15155 or SVEN_RS18590 or SVEN_RS02325 or SVEN_RS30145 or SVEN_RS01440 or SVEN_RS04240 or SVEN_RS02440 or SVEN_RS30675 or SVEN_RS15325 or SVEN_RS35770 or SVEN_RS01335 or SVEN_RS15395 or SVEN_RS31505 or SVEN_RS11505 or SVEN_RS08805 or SVEN_RS15395 or SVEN_RS31505 or SVEN_RS11505 or SVEN_RS08805 or SVEN_RS20825 or SVEN_RS01395 or SVEN_RS00800 or SVEN_RS33545 or SVEN_RS25440 or SVEN_RS30145 or SVEN_RS01440 or SVEN_RS04240 or SVEN_RS30675 or SVEN_RS15325 or SVEN_RS35770 or SVEN_RS20825 or SVEN_RS20980 or SVEN_RS01395 or SVEN_RS33550 or SVEN_RS10960 or SVEN_RS28805 or SVEN_RS33545 or SVEN_RS30145 or SVEN_RS04240 or SVEN_RS16485 or SVEN_RS30675 or SVEN_RS15325 or SVEN_RS30140 or SVEN_RS35770 or SVEN_RS20825 or SVEN_RS20980 or SVEN_RS01395 or SVEN_RS33550 or SVEN_RS00800 or SVEN_RS10960 or SVEN_RS28805 or SVEN_RS33545 or SVEN_RS15155 or SVEN_RS18590 or SVEN_RS02325 or SVEN_RS30145 or SVEN_RS01440 or SVEN_RS04240 or SVEN_RS30675 or SVEN_RS15325 or SVEN_RS30140 or SVEN_RS35770 | -
FACOAE160: fatty-acid-CoA thioesterase (hexadecanoate) | Palmitoyl-CoA (n-C16:0CoA) + H2O → H+ + CoA + Hexadecanoate (n-C16:0) | cytoplasm | 3.1.2.2, 3.1.2.22 | SVEN_RS03835 or SVEN_RS12605 | -
FACOAL160: fatty-acid-CoA ligase (hexadecanoate) | CoA + Hexadecanoate (n-C16:0) + ATP → Diphosphate + Palmitoyl-CoA (n-C16:0CoA) + AMP | cytoplasm | 6.2.1.3 | SVEN_RS20825 or SVEN_RS20980 or SVEN_RS01395 or SVEN_RS33550 or SVEN_RS00800 or SVEN_RS10960 or SVEN_RS28805 or SVEN_RS33545 or SVEN_RS15155 or SVEN_RS18590 or SVEN_RS02325 or SVEN_RS30145 or SVEN_RS01440 or SVEN_RS04240 or SVEN_RS02440 or SVEN_RS30675 or SVEN_RS15325 or SVEN_RS35770 or SVEN_RS01335 or SVEN_RS15395 or SVEN_RS31505 or SVEN_RS11505 or SVEN_RS08805 or SVEN_RS15395 or SVEN_RS31505 or SVEN_RS11505 or SVEN_RS08805 or SVEN_RS20825 or SVEN_RS01395 or SVEN_RS00800 or SVEN_RS33545 or SVEN_RS25440 or SVEN_RS30145 or SVEN_RS01440 or SVEN_RS04240 or SVEN_RS30675 or SVEN_RS15325 or SVEN_RS35770 or SVEN_RS20825 or SVEN_RS20980 or SVEN_RS01395 or SVEN_RS33550 or SVEN_RS10960 or SVEN_RS28805 or SVEN_RS33545 or SVEN_RS30145 or SVEN_RS04240 or SVEN_RS16485 or SVEN_RS30675 or SVEN_RS15325 or SVEN_RS30140 or SVEN_RS35770 or SVEN_RS20825 or SVEN_RS20980 or SVEN_RS01395 or SVEN_RS33550 or SVEN_RS00800 or SVEN_RS10960 or SVEN_RS28805 or SVEN_RS33545 or SVEN_RS15155 or SVEN_RS18590 or SVEN_RS02325 or SVEN_RS30145 or SVEN_RS01440 or SVEN_RS04240 or SVEN_RS30675 or SVEN_RS15325 or SVEN_RS30140 or SVEN_RS35770 | -
FACOAE161: fatty-acid-CoA thioesterase (hexadecenoate) | Hexadecenoyl-CoA (n-C16:1CoA) + H2O → H+ + Hexadecenoate (n-C16:1) + CoA | cytoplasm | - | SVEN_RS03835 or SVEN_RS12605 | -
FACOAL161: fatty-acid-CoA ligase (hexadecenoate) | Hexadecenoate (n-C16:1) + CoA + ATP → Diphosphate + Hexadecenoyl-CoA (n-C16:1CoA) + AMP | cytoplasm | - | SVEN_RS20825 or SVEN_RS20980 or SVEN_RS01395 or SVEN_RS33550 or SVEN_RS00800 or SVEN_RS10960 or SVEN_RS28805 or SVEN_RS33545 or SVEN_RS15155 or SVEN_RS18590 or SVEN_RS02325 or SVEN_RS30145 or SVEN_RS01440 or SVEN_RS04240 or SVEN_RS02440 or SVEN_RS30675 or SVEN_RS15325 or SVEN_RS35770 or SVEN_RS01335 or SVEN_RS15395 or SVEN_RS31505 or SVEN_RS11505 or SVEN_RS08805 or SVEN_RS15395 or SVEN_RS31505 or SVEN_RS11505 or SVEN_RS08805 or SVEN_RS20825 or SVEN_RS01395 or SVEN_RS00800 or SVEN_RS33545 or SVEN_RS25440 or SVEN_RS30145 or SVEN_RS01440 or SVEN_RS04240 or SVEN_RS30675 or SVEN_RS15325 or SVEN_RS35770 or SVEN_RS20825 or SVEN_RS20980 or SVEN_RS01395 or SVEN_RS33550 or SVEN_RS10960 or SVEN_RS28805 or SVEN_RS33545 or SVEN_RS30145 or SVEN_RS04240 or SVEN_RS16485 or SVEN_RS30675 or SVEN_RS15325 or SVEN_RS30140 or SVEN_RS35770 or SVEN_RS20825 or SVEN_RS20980 or SVEN_RS01395 or SVEN_RS33550 or SVEN_RS00800 or SVEN_RS10960 or SVEN_RS28805 or SVEN_RS33545 or SVEN_RS15155 or SVEN_RS18590 or SVEN_RS02325 or SVEN_RS30145 or SVEN_RS01440 or SVEN_RS04240 or SVEN_RS30675 or SVEN_RS15325 or SVEN_RS30140 or SVEN_RS35770 | -
FACOAE180: fatty-acid-CoA thioesterase (octadecanoate) | Stearoyl-CoA (n-C18:0CoA) + H2O → H+ + octadecanoate (n-C18:0) + CoA | cytoplasm | 3.1.2.2 | SVEN_RS03835 or SVEN_RS12605 | -
FACOAL180: fatty-acid-CoA ligase (octadecanoate) | CoA + octadecanoate (n-C18:0) + ATP → Diphosphate + Stearoyl-CoA (n-C18:0CoA) + AMP | cytoplasm | 6.2.1.3 | SVEN_RS20825 or SVEN_RS20980 or SVEN_RS01395 or SVEN_RS33550 or SVEN_RS00800 or SVEN_RS10960 or SVEN_RS28805 or SVEN_RS33545 or SVEN_RS15155 or SVEN_RS18590 or SVEN_RS02325 or SVEN_RS30145 or SVEN_RS01440 or SVEN_RS04240 or SVEN_RS02440 or SVEN_RS30675 or SVEN_RS15325 or SVEN_RS35770 or SVEN_RS01335 or SVEN_RS15395 or SVEN_RS31505 or SVEN_RS11505 or SVEN_RS08805 or SVEN_RS15395 or SVEN_RS31505 or SVEN_RS11505 or SVEN_RS08805 or SVEN_RS20825 or SVEN_RS01395 or SVEN_RS00800 or SVEN_RS33545 or SVEN_RS25440 or SVEN_RS30145 or SVEN_RS01440 or SVEN_RS04240 or SVEN_RS30675 or SVEN_RS15325 or SVEN_RS35770 or SVEN_RS20825 or SVEN_RS20980 or SVEN_RS01395 or SVEN_RS33550 or SVEN_RS10960 or SVEN_RS28805 or SVEN_RS33545 or SVEN_RS30145 or SVEN_RS04240 or SVEN_RS16485 or SVEN_RS30675 or SVEN_RS15325 or SVEN_RS30140 or SVEN_RS35770 or SVEN_RS20825 or SVEN_RS20980 or SVEN_RS01395 or SVEN_RS33550 or SVEN_RS00800 or SVEN_RS10960 or SVEN_RS28805 or SVEN_RS33545 or SVEN_RS15155 or SVEN_RS18590 or SVEN_RS02325 or SVEN_RS30145 or SVEN_RS01440 or SVEN_RS04240 or SVEN_RS30675 or SVEN_RS15325 or SVEN_RS30140 or SVEN_RS35770 | -
FACOAE181: fatty-acid-CoA thioesterase (octadecenoate) | Octadecenoyl-CoA (n-C18:1CoA) + H2O → H+ + CoA + octadecenoate (n-C18:1) | cytoplasm | - | SVEN_RS03835 or SVEN_RS12605 | -
FACOAL181: fatty-acid-CoA ligase (octadecenoate) | CoA + ATP + octadecenoate (n-C18:1) → Octadecenoyl-CoA (n-C18:1CoA) + Diphosphate + AMP | cytoplasm | - | SVEN_RS20825 or SVEN_RS20980 or SVEN_RS01395 or SVEN_RS33550 or SVEN_RS00800 or SVEN_RS10960 or SVEN_RS28805 or SVEN_RS33545 or SVEN_RS15155 or SVEN_RS18590 or SVEN_RS02325 or SVEN_RS30145 or SVEN_RS01440 or SVEN_RS04240 or SVEN_RS02440 or SVEN_RS30675 or SVEN_RS15325 or SVEN_RS35770 or SVEN_RS01335 or SVEN_RS15395 or SVEN_RS31505 or SVEN_RS11505 or SVEN_RS08805 or SVEN_RS15395 or SVEN_RS31505 or SVEN_RS11505 or SVEN_RS08805 or SVEN_RS20825 or SVEN_RS01395 or SVEN_RS00800 or SVEN_RS33545 or SVEN_RS25440 or SVEN_RS30145 or SVEN_RS01440 or SVEN_RS04240 or SVEN_RS30675 or SVEN_RS15325 or SVEN_RS35770 or SVEN_RS20825 or SVEN_RS20980 or SVEN_RS01395 or SVEN_RS33550 or SVEN_RS10960 or SVEN_RS28805 or SVEN_RS33545 or SVEN_RS30145 or SVEN_RS04240 or SVEN_RS16485 or SVEN_RS30675 or SVEN_RS15325 or SVEN_RS30140 or SVEN_RS35770 or SVEN_RS20825 or SVEN_RS20980 or SVEN_RS01395 or SVEN_RS33550 or SVEN_RS00800 or SVEN_RS10960 or SVEN_RS28805 or SVEN_RS33545 or SVEN_RS15155 or SVEN_RS18590 or SVEN_RS02325 or SVEN_RS30145 or SVEN_RS01440 or SVEN_RS04240 or SVEN_RS30675 or SVEN_RS15325 or SVEN_RS30140 or SVEN_RS35770 | -
FACOAE60: fatty-acid-CoA thioesterase (hexanoate) | Hexanoyl-CoA (n-C6:0CoA) + H2O → H+ + CoA + Hexanoate (n-C6:0) | cytoplasm | - | SVEN_RS03835 or SVEN_RS12605 | -
FACOAL60: fatty-acid-CoA ligase (hexanoate) | CoA + Hexanoate (n-C6:0) + ATP → Diphosphate + Hexanoyl-CoA (n-C6:0CoA) + AMP | cytoplasm | - | SVEN_RS20825 or SVEN_RS20980 or SVEN_RS01395 or SVEN_RS33550 or SVEN_RS00800 or SVEN_RS10960 or SVEN_RS28805 or SVEN_RS33545 or SVEN_RS15155 or SVEN_RS18590 or SVEN_RS02325 or SVEN_RS30145 or SVEN_RS01440 or SVEN_RS04240 or SVEN_RS02440 or SVEN_RS30675 or SVEN_RS15325 or SVEN_RS35770 or SVEN_RS01335 or SVEN_RS15395 or SVEN_RS31505 or SVEN_RS11505 or SVEN_RS08805 or SVEN_RS15395 or SVEN_RS31505 or SVEN_RS11505 or SVEN_RS08805 or SVEN_RS20825 or SVEN_RS01395 or SVEN_RS00800 or SVEN_RS33545 or SVEN_RS25440 or SVEN_RS30145 or SVEN_RS01440 or SVEN_RS04240 or SVEN_RS30675 or SVEN_RS15325 or SVEN_RS35770 or SVEN_RS20825 or SVEN_RS20980 or SVEN_RS01395 or SVEN_RS33550 or SVEN_RS10960 or SVEN_RS28805 or SVEN_RS33545 or SVEN_RS30145 or SVEN_RS04240 or SVEN_RS16485 or SVEN_RS30675 or SVEN_RS15325 or SVEN_RS30140 or SVEN_RS35770 or SVEN_RS20825 or SVEN_RS20980 or SVEN_RS01395 or SVEN_RS33550 or SVEN_RS00800 or SVEN_RS10960 or SVEN_RS28805 or SVEN_RS33545 or SVEN_RS15155 or SVEN_RS18590 or SVEN_RS02325 or SVEN_RS30145 or SVEN_RS01440 or SVEN_RS04240 or SVEN_RS30675 or SVEN_RS15325 or SVEN_RS30140 or SVEN_RS35770 | -
FACOAE80: fatty-acid-CoA thioesterase (octanoate) | H2O + Octanoyl-CoA (n-C8:0CoA) → H+ + CoA + octanoate (n-C8:0) | cytoplasm | - | SVEN_RS03835 or SVEN_RS12605 | -
FACOAL80: fatty-acid-CoA ligase (octanoate) | octanoate (n-C8:0) + CoA + ATP → Diphosphate + AMP + Octanoyl-CoA (n-C8:0CoA) | cytoplasm | 6.2.1.3 | SVEN_RS20825 or SVEN_RS20980 or SVEN_RS01395 or SVEN_RS33550 or SVEN_RS00800 or SVEN_RS10960 or SVEN_RS28805 or SVEN_RS33545 or SVEN_RS15155 or SVEN_RS18590 or SVEN_RS02325 or SVEN_RS30145 or SVEN_RS01440 or SVEN_RS04240 or SVEN_RS02440 or SVEN_RS30675 or SVEN_RS15325 or SVEN_RS35770 or SVEN_RS01335 or SVEN_RS15395 or SVEN_RS31505 or SVEN_RS11505 or SVEN_RS08805 or SVEN_RS15395 or SVEN_RS31505 or SVEN_RS11505 or SVEN_RS08805 or SVEN_RS20825 or SVEN_RS01395 or SVEN_RS00800 or SVEN_RS33545 or SVEN_RS25440 or SVEN_RS30145 or SVEN_RS01440 or SVEN_RS04240 or SVEN_RS30675 or SVEN_RS15325 or SVEN_RS35770 or SVEN_RS20825 or SVEN_RS20980 or SVEN_RS01395 or SVEN_RS33550 or SVEN_RS10960 or SVEN_RS28805 or SVEN_RS33545 or SVEN_RS30145 or SVEN_RS04240 or SVEN_RS16485 or SVEN_RS30675 or SVEN_RS15325 or SVEN_RS30140 or SVEN_RS35770 or SVEN_RS20825 or SVEN_RS20980 or SVEN_RS01395 or SVEN_RS33550 or SVEN_RS00800 or SVEN_RS10960 or SVEN_RS28805 or SVEN_RS33545 or SVEN_RS15155 or SVEN_RS18590 or SVEN_RS02325 or SVEN_RS30145 or SVEN_RS01440 or SVEN_RS04240 or SVEN_RS30675 or SVEN_RS15325 or SVEN_RS30140 or SVEN_RS35770 | -
GDPMNP: GDP-mannose phyrophosphatase | GDP-D-mannose + H2O → 2 H+ + D-Mannose 1-phosphate + GMP | cytoplasm | 3.6.1.-, 3.6.1.21 | SVEN_RS32445 | -
MAN1PT: mannose-1-phosphate guanylyltransferase | D-Mannose 1-phosphate + GTP + H+ → GDP-D-mannose + Diphosphate | cytoplasm | 2.7.7.13 | SVEN_RS13735 or SVEN_RS04715 | -